Glycolysis/gluconeogenesis in Pseudomonas aeruginosa PA14
Subsystem of AGORA2 Pseudomonas aeruginosa PA14, a genome-scale metabolic model of Pseudomonas aeruginosa PA14, version 2.01. It holds 29 reactions and 66 genes.
Reactions are grouped by the subsystem they have in other AGORA2 strains.

reaction | equation | compartment | EC | gene rule | PMID
ALCD2x: alcohol dehydrogenase (ethanol) | Ethanol + NAD+ ⇌ Acetaldehyde + H+ + NADH | cytoplasm | 1.1.1.1, 1.1.1.71 | CIA_RS33690 or CIA_RS17685 or WP_003086539.1 or WP_003137578.1 or WP_003139438.1 or WP_003141908.1 or WP_003121899.1 or CIA_RS11955 or CIA_RS32460 or CIA_RS16275 or WP_003086539.1 or CIA_RS17685 or CIA_RS33690 or WP_003139438.1 or WP_003141908.1 or WP_003137578.1 or CIA_RS11955 or WP_003121899.1 or CIA_RS16275 or CIA_RS32460 | -
ALDD2x: Aldehyde Dehydrogenase (Acetaldehyde, NAD) | Acetaldehyde + H2O + NAD+ → Acetate + 2 H+ + NADH | cytoplasm | 1.2.1.3, 1.2.1.5 | WP_003139583.1 or WP_016254122.1 or WP_003084042.1 or CIA_RS27895 or WP_011666692.1 or CIA_RS29840 or WP_003088965.1 or WP_003137624.1 or CIA_RS30680 or CIA_RS27045 or WP_009313359.1 or WP_003139360.1 or CIA_RS33055 or WP_003141686.1 or CIA_RS16245 or WP_003136252.1 or WP_003101230.1 or WP_003140152.1 or WP_003101377.1 | -
ACS: Acetyl Coenzyme A Synthetase | Acetate + ATP + CoA → Acetyl-CoA + AMP + Diphosphate | cytoplasm | 6.2.1.1 | CIA_RS36010 or WP_003135230.1 or WP_003110260.1 or CIA_RS10620 | -
PDHbr: pyruvate dehydrogenase (dihydrolipoamide) reversible | S-Acetyldihydrolipoamide + CoA ⇌ Acetyl-CoA + dihydrolipoamide | cytoplasm | 2.3.1.12 | CIA_RS34555 or CIA_RS27680 | -
PDHc: pyruvate dehydrogenase (dihydrolipoamide dehydrogenase) | dihydrolipoamide + NAD+ → H+ + lipoamide + NADH | cytoplasm | 1.8.1.4 | CIA_RS17560 or CIA_RS35505 or CIA_RS14195 | -
ALDD8x: aldehyde dehydrogenase D glyceraldehyde NAD | D-Glyceraldehyde + H2O + NAD+ → D-glycerate + 2 H+ + NADH | cytoplasm | - | WP_003101377.1 or WP_003101230.1 or WP_003140152.1 or CIA_RS16245 or WP_003136252.1 or WP_009313359.1 or WP_003139360.1 or CIA_RS33055 or WP_003141686.1 or CIA_RS27045 or WP_003137624.1 or CIA_RS30680 or WP_011666692.1 or CIA_RS29840 or WP_003088965.1 or WP_003084042.1 or CIA_RS27895 or WP_003139583.1 or WP_016254122.1 | -
ENO: Enolase | D-Glycerate 2-phosphate ⇌ H2O + Phosphoenolpyruvate | cytoplasm | 4.2.1.11 | 652611.13.3698_3.peg | -
PYK: Pyruvate Kinase | ADP + H+ + Phosphoenolpyruvate → ATP + Pyruvate | cytoplasm | 2.7.1.40 | 652611.13.1402_36.peg or 652611.13.476_36.peg | -
LDH_L: L-Lactate Dehydrogenase | L-lactate + NAD+ ⇌ H+ + NADH + Pyruvate | cytoplasm | 1.1.1.27 | CIA_RS35815 or CIA_RS18185 or CIA_RS35815 or CIA_RS18185 | -
PPS: phosphoenolpyruvate synthase | ATP + H2O + Pyruvate → AMP + 2 H+ + Phosphoenolpyruvate + phosphate | cytoplasm | 2.7.9.2 | WP_003087815.1 or WP_003098065.1 or CIA_RS15140 | -
FRUK: fructose-1-phosphate kinase | ATP + D-Fructose 1-phosphate → ADP + D-Fructose 1,6-bisphosphate + H+ | cytoplasm | 2.7.1.56 | unknown gene and (CIA_RS24540 or WP_003138072.1) | -
FBA: Fructose-Bisphosphate Aldolase | D-Fructose 1,6-bisphosphate ⇌ Dihydroxyacetone phosphate + Glyceraldehyde 3-phosphate | cytoplasm | 4.1.2.13 | 652611.13.4519_5.peg | -
TPI: Triose-Phosphate Isomerase | Dihydroxyacetone phosphate ⇌ Glyceraldehyde 3-phosphate | cytoplasm | 5.3.1.1 | 652611.13.5977_45.peg | -
GAPD: Glyceraldehyde-3-Phosphate Dehydrogenase | Glyceraldehyde 3-phosphate + NAD+ + phosphate ⇌ 3-Phospho-D-glyceroyl phosphate + H+ + NADH | cytoplasm | 1.2.1.12, 1.2.1.59 | 652611.13.2271_13.peg or 652611.13.3243_11.peg | -
ACYP: Acylphosphatase | 3-Phospho-D-glyceroyl phosphate + H2O → 3-Phospho-D-glycerate + H+ + phosphate | cytoplasm | 3.6.1.7 | CIA_RS10985 | -
PGK: Phosphoglycerate Kinase | 3-Phospho-D-glycerate + ATP ⇌ 3-Phospho-D-glyceroyl phosphate + ADP | cytoplasm | 2.7.2.3 | 652611.13.4522_30.peg | -
DPGM: Diphosphoglyceromutase | 3-Phospho-D-glyceroyl phosphate ⇌ 2,3-bisphosphonato-D-glycerate(5-) + H+ | cytoplasm | 5.4.2.4 | CIA_RS0106400 or CIA_RS33010 | -
GAPD_NADP: D-Glyceraldehyde-3-phosphate:NADP+ oxidoreductase(phosphorylating) | Glyceraldehyde 3-phosphate + NADP+ + phosphate ⇌ 3-Phospho-D-glyceroyl phosphate + H+ + NADPH | cytoplasm | 1.2.1.13, 1.2.1.59 | 652611.13.2271_13.peg or 652611.13.3057_15.peg | -
PGM: Phosphoglycerate Mutase | D-Glycerate 2-phosphate ⇌ 3-Phospho-D-glycerate | cytoplasm | 5.4.2.1, 5.4.2.11, 5.4.2.12 | 652611.13.5570_34.peg | -
FBP: Fructose-Bisphosphatase | D-Fructose 1,6-bisphosphate + H2O → D-Fructose 6-phosphate + phosphate | cytoplasm | 3.1.3.11 | 652611.13.5592_8.peg | -
G6PI3: beta-D-Glucose 6-phosphate ketol-isomerase | beta-D-glucose 6-phosphate ⇌ D-Fructose 6-phosphate | cytoplasm | 5.3.1.9 | CIA_RS36015 or WP_003100194.1 | -
PFK: Phosphofructokinase | ATP + D-Fructose 6-phosphate → ADP + D-Fructose 1,6-bisphosphate + H+ | cytoplasm | 2.7.1.11 | - | -
PGI: Glucose-6-Phosphate Isomerase | D-Glucose 6-phosphate ⇌ D-Fructose 6-phosphate | cytoplasm | 5.3.1.9 | 652611.13.5994_27.peg | -
GALM1r: aldose 1-epimerase (glucose), reversible | beta D-glucose ⇌ D-glucose | cytoplasm | 5.1.3.3 | CIA_RS22605 or CIA_RS32485 | -
HEX1: Hexokinase (D-Glucose:ATP) | ATP + D-glucose → ADP + D-Glucose 6-phosphate + H+ | cytoplasm | 2.7.1.1, 2.7.1.2 | WP_003091477.1 or CIA_RS22645 | -
G6PI: alpha-D-Glucose 6-phosphate ketol-isomerase | D-Glucose 6-phosphate ⇌ beta-D-glucose 6-phosphate | cytoplasm | 5.3.1.9 | WP_003100194.1 or CIA_RS36015 | -
PGMT: Phosphoglucomutase | D-Glucose 1-phosphate ⇌ D-Glucose 6-phosphate | cytoplasm | 5.4.2.2, 5.4.2.5, 5.4.2.8 | CIA_RS33010 | -
HEXb: ATPD-glucose 6-phosphotransferase | ATP + beta D-glucose → ADP + beta-D-glucose 6-phosphate + H+ | cytoplasm | 2.7.1.1 | CIA_RS22645 or WP_003091477.1 | -
PFK_2: Phosphofructokinase | ATP + D-Tagatose 6-phosphate → ADP + H+ + D-Tagatose 1,6-biphosphate | cytoplasm | 2.7.1.11 | unknown gene and (CIA_RS24540 or WP_003138072.1) | -

Genes: CIA_RS36010, WP_003135230.1, WP_003110260.1, CIA_RS10620, CIA_RS10985, CIA_RS33690, CIA_RS17685, WP_003086539.1, WP_003137578.1, WP_003139438.1, WP_003141908.1, WP_003121899.1, CIA_RS11955, CIA_RS32460, CIA_RS16275, WP_003139583.1, WP_016254122.1, WP_003084042.1, CIA_RS27895, WP_011666692.1, CIA_RS29840, WP_003088965.1, WP_003137624.1, CIA_RS30680, CIA_RS27045, WP_009313359.1, WP_003139360.1, CIA_RS33055, WP_003141686.1, CIA_RS16245, WP_003136252.1, WP_003101230.1, WP_003140152.1, WP_003101377.1, CIA_RS0106400, CIA_RS33010, 652611.13.3698_3.peg, 652611.13.4519_5.peg, 652611.13.5592_8.peg, CIA_RS24540, WP_003138072.1, WP_003100194.1, CIA_RS36015, CIA_RS22605, CIA_RS32485, 652611.13.2271_13.peg, 652611.13.3243_11.peg, 652611.13.3057_15.peg, WP_003091477.1, CIA_RS22645, CIA_RS35815, CIA_RS18185, CIA_RS34555, CIA_RS27680, CIA_RS17560, CIA_RS35505, CIA_RS14195, 652611.13.5994_27.peg, 652611.13.4522_30.peg, 652611.13.5570_34.peg, WP_003087815.1, WP_003098065.1, CIA_RS15140, 652611.13.1402_36.peg, 652611.13.476_36.peg, 652611.13.5977_45.peg